A KEGG organism pathway
Organism: Streptococcus pneumoniae ST556 (serotype 19F) (Prokaryotes > Bacteria > Bacilli > Streptococcus)
Genes are placed on KEGG's reference pathway by orthology. The organism may not use every step.

## Reactions
Phosphatidate => CDP-diacylglycerol. CTP + Phosphatidate <=> Diphosphate + CDP-diacylglycerol (R01799, EC 2.7.7.41). Catalysed by phosphatidate cytidylyltransferase: MYY_0343.
sn-Glycero-3-phosphocholine => sn-Glycerol 3-phosphate + Choline. sn-Glycero-3-phosphocholine + H2O <=> Choline + sn-Glycerol 3-phosphate (R01030, EC 3.1.4.46). Catalysed by glycerophosphoryl diester phosphodiesterase: MYY_1211.
sn-Glycerol 3-phosphate <=> Glycerone phosphate. sn-Glycerol 3-phosphate + NAD+ <=> Glycerone phosphate + NADH + H+ (R00842, EC 1.1.1.94). Catalysed by glycerol-3-phosphate dehydrogenase (NAD(P)+): MYY_2010.
1-Acyl-sn-glycerol 3-phosphate => Phosphatidate. Phosphatidate + CoA <=> 1-Acyl-sn-glycerol 3-phosphate + Acyl-CoA (R02241, EC 2.3.1.51). Catalysed by 1-acyl-sn-glycerol-3-phosphate acyltransferase: MYY_1553.
sn-Glycerol 3-phosphate <=> Glycerone phosphate. sn-Glycerol 3-phosphate + NADP+ <=> Glycerone phosphate + NADPH + H+ (R00844, EC 1.1.1.94). Catalysed by glycerol-3-phosphate dehydrogenase (NAD(P)+): MYY_2010.
sn-Glycerol 3-phosphate <=> Glycerone phosphate. sn-Glycerol 3-phosphate + Oxygen <=> Glycerone phosphate + Hydrogen peroxide (R00846, EC 1.1.3.21). Catalysed by alpha-glycerophosphate oxidase: MYY_2104.
sn-Glycerol 3-phosphate => 1-Acyl-sn-glycerol 3-phosphate. Acyl phosphate + sn-Glycerol 3-phosphate <=> 1-Acyl-sn-glycerol 3-phosphate + Orthophosphate (R12241, EC 2.3.1.275). Catalysed by acyl phosphate:glycerol-3-phosphate acyltransferase: MYY_1347.
sn-Glycero-3-phosphoethanolamine => Ethanolamine + sn-Glycerol 3-phosphate. sn-Glycero-3-phosphoethanolamine + H2O <=> Ethanolamine + sn-Glycerol 3-phosphate (R01470, EC 3.1.4.46). Catalysed by glycerophosphoryl diester phosphodiesterase: MYY_1211.
CDP-diacylglycerol => Phosphatidylglycerophosphate. CDP-diacylglycerol + sn-Glycerol 3-phosphate <=> CMP + Phosphatidylglycerophosphate (R01801, EC 2.7.8.5). Catalysed by CDP-diacylglycerol---glycerol-3-phosphate 3-phosphatidyltransferase: MYY_2145.
Phosphatidylglycerophosphate => Phosphatidylglycerol. Phosphatidylglycerophosphate + H2O <=> Phosphatidylglycerol + Orthophosphate (R02029, EC 3.1.3.27). Catalysed by phosphatidylglycerophosphatase: MYY_1669.
Phosphatidylglycerol => Cardiolipin. 2 Phosphatidylglycerol <=> Cardiolipin + Glycerol (R07390, EC 2.7.8.-). Catalysed by cardiolipin synthase A/B: MYY_0281.

Name of this pathway: Glycerophospholipid metabolism - Streptococcus pneumoniae ST556 (serotype 19F)
KEGG pathway snd00564
Class: Metabolism > Lipid metabolism
